Pyruvate metabolism in Escherichia coli (genome 562.58215)
Subsystem of BiGGr 562_58215, a genome-scale metabolic model of Escherichia coli (genome 562.58215). It holds 9 reactions and 34 genes.
The model file names no subsystems; reactions are grouped by the subsystem or pathway that their identifiers have in BiGG, VMH, KEGG or MetaCyc, so a group may be only a fragment of its pathway.

1. acetate kinase, EC 2.7.2.1, 2.7.2.15
   acetate + ATP(4-) ⇌ acetyl phosphate(2-) + ADP(3-)  (cytosol)
   Genes: MILNIBAC_04218 or MILNIBAC_00287 or MILNIBAC_03416

2. phosphotransacetylase, EC 2.3.1.8
   acetyl-CoA(4-) + phosphate ⇌ acetyl phosphate(2-) + coenzyme A(4-)  (cytosol)
   Genes: MILNIBAC_04217 or MILNIBAC_04082

3. acetaldehyde dehydrogenase (acetylating), EC 1.2.1.10
   acetaldehyde + coenzyme A(4-) + NAD(1-) ⇌ acetyl-CoA(4-) + hydron + NADH(2-)  (cytosol)
   Genes: MILNIBAC_01806 or MILNIBAC_00913

4. alcohol dehydrogenase (ethanol), EC 1.1.1.1, 1.1.1.71
   ethanol + NAD(1-) ⇌ acetaldehyde + hydron + NADH(2-)  (cytosol)
   Genes: MILNIBAC_00913 or MILNIBAC_00638

5. oxaloacetate decarboxylase, EC 1.1.1.38, 1.1.1.40, 4.1.1.3
   hydron + oxaloacetate(2-) → CO2 + pyruvate  (cytosol)
   Genes: MILNIBAC_00286

6. pyruvate formate lyase, EC 2.3.1.54
   coenzyme A(4-) + pyruvate → acetyl-CoA(4-) + formate  (cytosol)
   Genes: (MILNIBAC_01288 and MILNIBAC_01287) or (MILNIBAC_01288 and MILNIBAC_03417) or (MILNIBAC_02565 and MILNIBAC_02564) or (MILNIBAC_01288 and MILNIBAC_01287 and MILNIBAC_03954)

7. Formate-hydrogen lyase
   formate + hydron → CO2 + dihydrogen  (cytosol)
   Genes: (MILNIBAC_02426 and MILNIBAC_04045 and MILNIBAC_04047 and MILNIBAC_04049 and MILNIBAC_04053 and MILNIBAC_04052 and MILNIBAC_04048 and MILNIBAC_04044 and MILNIBAC_04046 and MILNIBAC_04050 and MILNIBAC_04055) or (MILNIBAC_02426 and MILNIBAC_03841 and MILNIBAC_03840 and MILNIBAC_03839 and MILNIBAC_03843 and MILNIBAC_03842 and MILNIBAC_03844) Closed in the default model.

8. D-lactate dehydrogenase, EC 1.1.1.28
   (R)-lactate + NAD(1-) ⇌ hydron + NADH(2-) + pyruvate  (cytosol)
   Genes: MILNIBAC_00734

9. acetyl-CoA synthetase, EC 6.2.1.1
   acetate + ATP(4-) + coenzyme A(4-) → acetyl-CoA(4-) + adenosine 5'-monophosphate(2-) + diphosphate(3-)  (cytosol)
   Genes: MILNIBAC_02437

Genes: MILNIBAC_01806, MILNIBAC_00913, MILNIBAC_02437, MILNIBAC_01288, MILNIBAC_01287, MILNIBAC_03417, MILNIBAC_02565, MILNIBAC_02564, MILNIBAC_03954, MILNIBAC_04217, MILNIBAC_04082, MILNIBAC_04218, MILNIBAC_00287, MILNIBAC_03416, MILNIBAC_00638, MILNIBAC_00286, MILNIBAC_02426, MILNIBAC_04045, MILNIBAC_04047, MILNIBAC_04049, MILNIBAC_04053, MILNIBAC_04052, MILNIBAC_04048, MILNIBAC_04044, MILNIBAC_04046, MILNIBAC_04050, MILNIBAC_04055, MILNIBAC_03841, MILNIBAC_03840, MILNIBAC_03839, MILNIBAC_03843, MILNIBAC_03842, MILNIBAC_03844, MILNIBAC_00734